Path2Models BMID000000141758: Glutathione metabolism
Organism: Bradyrhizobium sp. (strain BTAi1 / ATCC BAA-1182)
24 reactions and 78 genes.
The model assigns no subsystems; reactions are grouped by the KEGG pathway of their KEGG reaction, so a group may be only a fragment of its pathway. Arrows are two-way because the pipeline did not curate directions.

1. D-glucose-6-phosphate:NADP+ 1-oxidoreductase (MNXR2456_i), EC 1.1.1.49
   H(+) + 6-O-phosphono-D-glucono-1,5-lactone + NADPH <-> NADP(+) + beta-D-glucose 6-phosphate(2-)  (intracellular)
   Genes: BBta_6317 or BBta_p0094 or MetaCyc_GJBR_6057_MONOMER or MetaCyc_GJBR_7632_MONOMER

2. 6-phospho-D-gluconate:NADP+ 2-oxidoreductase (decarboxylating) (MNXR2793_i), EC 1.1.1.-, 1.1.1.44
   CO(2) + D-ribulose 5-phosphate(2-) + NADPH <-> 6-phosphonatooxy-D-gluconate + NADP(+)  (intracellular)
   Genes: BBta_6316 or BBta_p0095 or MetaCyc_GJBR_7633_MONOMER or MetaCyc_GJBR_6056_MONOMER

3. 6-phospho-D-gluconate:NADP+ 2-oxidoreductase (MNXR4191_i), EC 1.1.1.43
   H(+) + 6-phospho-2-dehydro-D-gluconate(3-) + NADPH <-> 6-phosphonatooxy-D-gluconate + NADP(+)  (intracellular)
   Genes: MetaCyc_GJBR_69_MONOMER

4. Isocitrate:NADP+ oxidoreductase (decarboxylating) (MNXR31729_i), EC 1.1.1.42
   CO(2) + 2-oxoglutarate + NADPH <-> NADP(+) + isocitrate(3-)  (intracellular)
   Genes: BBta_5427

5. glutathione:NADP+ oxidoreductase (MNXR2826_i), EC 1.6.4.2, 1.8.1.7
   H(+) + glutathione disulfide(2-) + NADPH <-> NADP(+) + 2 glutathione  (intracellular)
   Genes: BBta_3485 or MetaCyc_GJBR_3318_MONOMER

6. glutathione:hydrogen-peroxide oxidoreductase (MNXR2828_i), EC 1.11.1.9
   hydrogen peroxide + 2 glutathione <-> glutathione disulfide(2-) + 2 H2O  (intracellular)
   Genes: BBta_3880 or BBta_6295 or MetaCyc_GJBR_3702_MONOMER or MetaCyc_GJBR_6035_MONOMER

7. glutathione:dehydroascorbate oxidoreductase (MNXR2825_i), EC 1.8.5.1
   ascorbate + glutathione disulfide(2-) <-> L-dehydroascorbate + 2 glutathione  (intracellular)
   Genes: BBta_6519

8. gamma-L-glutamyl-L-cysteine:glycine ligase (ADP-forming) (MNXR2832_i), EC 6.3.2.3
   H(+) + glutathione + ADP + phosphate <-> glycine + ATP + L-gamma-glutamyl-L-cysteinate(1-)  (intracellular)
   Genes: BBta_0180 or MetaCyc_GJBR_173_MONOMER

9. L-glutamate:L-cysteine gamma-ligase (ADP-forming) (MNXR32879_i), EC 6.3.2.2
   H(+) + L-gamma-glutamyl-L-cysteinate(1-) + ADP + phosphate <-> ATP + L-cysteine zwitterion + L-glutamate  (intracellular)
   Genes: BBta_0820 or MetaCyc_GJBR_786_MONOMER

10. L-cysteinylglycine dipeptidase (MNXR718_i), EC 3.4.11.1, 3.4.11.2, 3.4.11.23, 3.4.13.-, 3.4.13.18, 3.4.13.3
   H2O + L-cysteinylglycine <-> glycine + L-cysteine zwitterion  (intracellular)
   Genes: BBta_3832 or BBta_7039

11. R04951 (MNXR15854_i), EC 3.4.11.1, 3.4.11.2, 3.4.11.23, 3.4.13.-
   H2O + R-S-Cysteinylglycine <-> S-alkyl-L-cysteine + glycine  (intracellular)
   Genes: BBta_3832 or BBta_7039

12. (5-Glutamyl)-peptide:amino-acid 5-glutamyltransferase (MNXR48635_i), EC 2.3.2.2
   H2O + R-S-Glutathione <-> H(+) + R-S-Cysteinylglycine + L-glutamate  (intracellular)
   Genes: BBta_0321 or BBta_2197 or BBta_2852 or BBta_6509 or BBta_6704 or BBta_7627

13. glutathione gamma-glutamylaminopeptidase (MNXR31648_i), EC 2.3.2.2, 3.4.11.4, 3.4.19.13
   H2O + glutathione <-> L-cysteinylglycine + L-glutamate  (intracellular)
   Genes: BBta_0321 or BBta_2197 or BBta_2852 or BBta_6509 or BBta_6704 or BBta_7627

14. glutathione:L-amino-acid 5-glutamyltransferase (MNXR54737_i), EC 2.3.2.2
   H(+) + an L-amino acid + glutathione <-> 5-L-glutamyl amino acid + L-cysteinylglycine  (intracellular)
   Genes: BBta_0321 or BBta_2197 or BBta_2852 or BBta_6509 or BBta_6704 or BBta_7627 or MetaCyc_GJBR_313_MONOMER or MetaCyc_GJBR_2105_MONOMER or MetaCyc_GJBR_2710_MONOMER or MetaCyc_GJBR_6243_MONOMER or MetaCyc_GJBR_6428_MONOMER or MetaCyc_GJBR_7317_MONOMER

15. (5-L-Glutamyl)-L-amino-acid 5-glutamyltransferase (cyclizing) (MNXR54280_i), EC 2.3.2.4
   H(+) + an L-amino acid + 5-oxo-L-prolinate <-> 5-L-glutamyl amino acid  (intracellular)

16. 5-oxo-L-proline amidohydrolase (ATP-hydrolysing) (MNXR33124_i), EC 3.5.2.9
   2 H2O + ATP + 5-oxo-L-prolinate <-> H(+) + ADP + L-glutamate + phosphate  (intracellular)
   Genes: MetaCyc_GJBR_4716_MONOMER

17. RX:glutathione R-transferase (MNXR51629_i), EC 2.5.1.18
   hexyl group + R-S-Glutathione <-> glutathione + RX  (intracellular)
   Genes: BBta_0029 or BBta_0222 or BBta_0318 or BBta_0613 or BBta_0670 or BBta_0818 or BBta_1206 or BBta_1609 or BBta_1788 or BBta_1799 or BBta_1820 or BBta_2166 or BBta_2328 or BBta_3119 or BBta_3750 or BBta_3962 or BBta_4031 or BBta_4673 or BBta_4787 or BBta_5247 or BBta_5265 or BBta_5488 or BBta_6230 or BBta_6278 or BBta_6685 or BBta_6889 or BBta_6902 or BBta_6917 or BBta_7065 or BBta_7359

18. gamma-L-glutamyl-L-cysteinyl-glycine:spermidine ligase (ADP-forming) (MNXR2823_i), EC 6.3.1.8, 6.3.1.9
   H(+) + glutathionylspermidinium(2+) + ADP + phosphate <-> spermidine(3+) + ATP + glutathione  (intracellular)
   Genes: BBta_6550 or MetaCyc_GJBR_6284_MONOMER

19. gamma-L-glutamyl-L-cysteinyl-glycine:spermidine amidase (MNXR2822_i), EC 3.5.1.-, 3.5.1.78
   spermidine(3+) + glutathione <-> glutathionylspermidinium(2+) + H2O  (intracellular)
   Genes: BBta_6550

20. glutathione:lipid-hydroperoxide oxidoreductase (MNXR59453_i), EC 1.11.1.12
   lipid + glutathione disulfide(2-) + 2 H2O <-> alkyl hydroperoxide + 2 glutathione  (intracellular)
   Genes: MetaCyc_GJBR_6035_MONOMER

21. S-adenosylmethioninamine:putrescine 3-aminopropyltransferase (MNXR4892_i), EC 2.5.1.16
   H(+) + spermidine(3+) + 5'-S-methyl-5'-thioadenosine <-> putrescine + S-adenosylmethioninaminium  (intracellular)
   Genes: BBta_1296 or BBta_3479 or BBta_7524 or MetaCyc_GJBR_1251_MONOMER or MetaCyc_GJBR_3312_MONOMER or MetaCyc_GJBR_7218_MONOMER

22. S-adenosylmethioninamine:spermidine 3-aminopropyltransferase (MNXR4895_i), EC 2.5.1.16, 2.5.1.22
   H(+) + 5'-S-methyl-5'-thioadenosine + spermine(4+) <-> spermidine(3+) + S-adenosylmethioninaminium  (intracellular)
   Genes: BBta_1296 or BBta_3479 or BBta_7524

23. S-adenosylmethioninamine:cadaverine 3-aminopropyltransferase (MNXR60752_i), EC 2.5.1.16
   H(+) + 5'-S-methyl-5'-thioadenosine + aminopropylcadaverine <-> S-adenosylmethioninaminium + cadaverine  (intracellular)
   Genes: BBta_1296 or BBta_3479 or BBta_7524

24. L-ornithine carboxy-lyase (putrescine-forming) (MNXR3986_i), EC 4.1.1.17
   H(+) + L-ornithinium(1+) <-> putrescine + CO(2)  (intracellular)
   Genes: BBta_1349 or BBta_3132 or MetaCyc_GJBR_1299_MONOMER or MetaCyc_GJBR_2977_MONOMER